THIAZOLE-SYN-GS1 in an organism or community that the file does not name
Subsystem of EL (cumbof/muODE), a genome-scale metabolic model of an organism or community that the file does not name. It holds 5 reactions and 7 genes.

1. 1-Deoxy-D-xylulose-5-phosphate pyruvate-lyase (carboxylating) (rxn03909_c0), EC 2.2.1.7
   Pyruvate + H+ + Glyceraldehyde3-phosphate → CO2 + 1-deoxy-D-xylulose5-phosphate  (cytosol)
   Genes: CP001726_1_2533

2. thiazole synthase (rxn27289_c0), EC 2.8.1.10
   1-deoxy-D-xylulose5-phosphate + C-terminal Gly-NH-CH(2)-C(O)SH residue + Iminoglycine → 2 H2O + (2R,5Z)-4-methyl-5-[2-(phosphonatooxy)ethylidene]-2,5-dihydro-1,3-thiazole-2-carboxylate + C-terminal Gly-Gly residue  (cytosol)
   Genes: CP001726_1_1743

3. 2-iminoacetate synthase (rxn90017_c0), EC 4.1.99.19
   NADPH + S-Adenosyl-L-methionine + L-Tyrosine → H+ + NADP + L-Methionine + 5'-Deoxyadenosine + Iminoglycine + p-Cresol  (cytosol)
   Genes: CP001726_1_1742

4. RXN-9787 (rxn25837_c0), EC 2.8.1.7
   L-Cysteine + a [ThiI sulfur-carrier protein]-L-cysteine → L-Alanine + a ThiI persulfide  (cytosol)
   Genes: CP001726_1_1345 or CP001726_1_2086 or CP001726_1_2270 or CP001726_1_619

5. RXN-9788 (rxn25838_c0), EC 2.8.1.7
   2 Reducedferredoxin + a ThiI persulfide + Adenylated-ThiS-Proteins → AMP + 2 Oxidizedferredoxin + a [ThiI sulfur-carrier protein]-L-cysteine + C-terminal Gly-NH-CH(2)-C(O)SH residue  (cytosol)
   Genes: CP001726_1_1345 or CP001726_1_2086 or CP001726_1_2270 or CP001726_1_619